Arginine and proline metabolism in Brevibacterium linens
Subsystem of KBase model GCF_001606005.1, a genome-scale metabolic model of Brevibacterium linens. It holds 21 reactions and 24 genes.
The model file names no subsystems; reactions are grouped by the subsystem or pathway that their identifiers have in BiGG, VMH, KEGG or MetaCyc, so a group may be only a fragment of its pathway.

1. Proline dehydrogenase (rxn09188_c0), EC 1.5.99.8
   FAD + L-Proline <-> FADH2 + 1-Pyrroline-5-carboxylate  (cytosol)
   Genes: A2T55_RS04305

2. L-Proline:NADP+ 5-oxidoreductase (rxn00931_c0), EC 1.5.1.2
   NADP + L-Proline <-> NADPH + 2 H+ + 1-Pyrroline-5-carboxylate  (cytosol)
   Genes: A2T55_RS13675 and A2T55_RS05465

3. L-Proline:NAD+ 5-oxidoreductase (rxn00929_c0), EC 1.5.1.2
   NAD + L-Proline <-> NADH + 2 H+ + 1-Pyrroline-5-carboxylate  (cytosol)
   Genes: A2T55_RS13675 and A2T55_RS05465

4. N2-Acetyl-L-ornithine:2-oxoglutarate aminotransferase (rxn01637_c0), EC 2.6.1.11
   2-Oxoglutarate + N-Acetylornithine <-> L-Glutamate + 2-Acetamido-5-oxopentanoate  (cytosol)
   Genes: A2T55_RS11095

5. ATP:L-glutamate 5-phosphotransferase (rxn00179_c0), EC 2.7.2.11
   ATP + L-Glutamate <-> ADP + L-Glutamyl 5-phosphate  (cytosol)
   Genes: A2T55_RS08475

6. L-glutamate-5-semialdehyde:NADP+ 5-oxidoreductase (phosphorylating) (rxn02373_c0), EC 1.2.1.41
   NADPH + H+ + L-Glutamyl 5-phosphate -> NADP + Phosphate + L-Glutamate5-semialdehyde  (cytosol)
   Genes: A2T55_RS08480

7. L-glutamate 5-semialdehyde dehydratase (spontaneous) (rxn02374_c0)
   L-Glutamate5-semialdehyde -> H2O + H+ + 1-Pyrroline-5-carboxylate  (cytosol)

8. L-Glutamate 5-semialdehyde:NAD+ oxidoreductase (rxn00183_c0), EC 1.2.1.88, 1.5.1.12
   H2O + NAD + L-Glutamate5-semialdehyde -> NADH + L-Glutamate + 2 H+  (cytosol)
   Genes: A2T55_RS04305

9. Acetyl-CoA:L-glutamate N-acetyltransferase (rxn00192_c0), EC 2.3.1.1
   Acetyl-CoA + L-Glutamate -> CoA + H+ + N-Acetyl-L-glutamate  (cytosol)
   Genes: A2T55_RS11105

10. N2-Acetyl-L-ornithine:L-glutamate N-acetyltransferase (rxn01636_c0), EC 2.3.1.35
   L-Glutamate + N-Acetylornithine <-> Ornithine + N-Acetyl-L-glutamate  (cytosol)
   Genes: A2T55_RS11105

11. N2-Acetyl-L-ornithine amidohydrolase (rxn00469_c0), EC 3.5.1.14, 3.5.1.16
   H2O + N-Acetylornithine <-> Acetate + Ornithine  (cytosol)
   Genes: A2T55_RS00555

12. Carbamoyl-phosphate:L-ornithine carbamoyltransferase (rxn01019_c0), EC 2.1.3.3
   Ornithine + Carbamoylphosphate -> Phosphate + H+ + Citrulline  (cytosol)
   Genes: A2T55_RS11090

13. L-ornithine carboxy-lyase (putrescine-forming) (rxn00470_c0), EC 4.1.1.17
   Ornithine + H+ -> CO2 + Putrescine  (cytosol)

14. ATP:N-acetyl-L-glutamate 5-phosphotransferase (rxn01917_c0), EC 2.7.2.8
   ATP + N-Acetyl-L-glutamate <-> ADP + n-acetylglutamyl-phosphate  (cytosol)
   Genes: A2T55_RS11100

15. N-acetyl-L-glutamate-5-semialdehyde:NADP+ 5-oxidoreductase (phosphrylating) (rxn02465_c0), EC 1.2.1.38
   NADPH + H+ + n-acetylglutamyl-phosphate -> NADP + Phosphate + 2-Acetamido-5-oxopentanoate  (cytosol)
   Genes: A2T55_RS11110

16. 4-Guanidinobutanamide amidohydrolase (rxn02275_c0), EC 3.5.1.4
   H2O + 4-Guanidinobutanamide -> NH3 + 4-Guanidinobutanoate  (cytosol)
   Genes: A2T55_RS12635 and A2T55_RS06980

17. L-arginine carboxy-lyase (agmatine-forming) (rxn00405_c0), EC 4.1.1.19
   L-Arginine + H+ -> CO2 + Agmatine  (cytosol)
   Genes: A2T55_RS00245

18. trans-4-Hydroxy-L-proline:(acceptor) oxidoreductase (rxn02359_c0), EC 1.5.-.-
   FAD + trans-4-Hydroxy-L-proline <-> FADH2 + 3-Hydroxy-L-1-pyrroline-5-carboxylate  (cytosol)
   Genes: A2T55_RS04305

19. 4-Aminobutyraldehyde:NAD+ oxidoreductase (rxn01459_c0), EC 1.2.1.3
   H2O + NADP + 4-Aminobutanal -> NADPH + 2 H+ + GABA  (cytosol)
   Genes: A2T55_RS17025 and A2T55_RS06530 and A2T55_RS14780 and A2T55_RS03695 and A2T55_RS05800 and A2T55_RS11065 and A2T55_RS04625

20. 4-aminobutanal:NAD+ 1-oxidoreductase (rxn01851_c0), EC 1.2.1.-, 1.2.1.19, 1.2.1.3
   H2O + NAD + 4-Aminobutanal -> NADH + 2 H+ + GABA  (cytosol)
   Genes: A2T55_RS17025 and A2T55_RS06530 and A2T55_RS14780 and A2T55_RS03695 and A2T55_RS05800 and A2T55_RS11065 and A2T55_RS04625

21. proline racemase (rxn00933_c0), EC 5.1.1.4
   L-Proline <-> D-Proline  (cytosol)
   Genes: A2T55_RS04100 and A2T55_RS00265 and A2T55_RS15705

Genes: A2T55_RS08475, A2T55_RS11105, A2T55_RS04305, A2T55_RS11095, A2T55_RS12635, A2T55_RS06980, A2T55_RS00245, A2T55_RS11100, A2T55_RS13675, A2T55_RS05465, A2T55_RS00555, A2T55_RS17025, A2T55_RS06530, A2T55_RS14780, A2T55_RS03695, A2T55_RS05800, A2T55_RS11065, A2T55_RS04625, A2T55_RS08480, A2T55_RS11110, A2T55_RS11090, A2T55_RS04100, A2T55_RS00265, A2T55_RS15705